One subsystem of Skeletal Muscle ['T1(81436)'] (ACabbia/tissueModels-distance), a genome-scale metabolic model of an organism or community that the file does not name: 29 reactions and 13 genes.
The model file names no subsystems; reactions are grouped by the subsystem or pathway that their identifiers have in BiGG, VMH, KEGG or MetaCyc, so a group may be only a fragment of its pathway.

1. beta oxidation of 3''-S-hydroxy-pravastatin-CoA to tatranor-CoA derivative in hepatocytes, mitochondria
   3'-S-hydroxy-pravastatin-CoA + 2 coenzyme A(4-) + 2 FAD + 2 H2O + 2 NAD(1-) -> 3'-S-hydroxy-pravastatin-tetranor-CoA + 2 acetyl-CoA(4-) + 2 FADH2(2-) + 2 H+ + 2 NADH(2-) + dioxygen  (mitochondrion)
   Genes: HGNC:4801 and HGNC:4803 and HGNC:92

2. 3HPVSTETCOAitm
   3'-S-hydroxy-pravastatin-tetranor-CoA [mitochondrion] <-> 3'-S-hydroxy-pravastatin-tetranor-CoA [cytoplasm]

3. 3HPVSTEThc
   3'-S-hydroxy-pravastatin-tetranor-CoA + H2O -> 3'-S-hydroxy-pravastatin-tetranor + coenzyme A(4-) + H+  (cytoplasm)

4. exit of 3''-S-hydroxy-pravastatin-tetranor into hepatic vein
   3'-S-hydroxy-pravastatin-tetranor [cytoplasm] <-> 3'-S-hydroxy-pravastatin-tetranor [extracellular space]

5. 3HPVSCOAhc
   3'-S-hydroxy-pravastatin + ATP(4-) + coenzyme A(4-) -> 3'-S-hydroxy-pravastatin-CoA + AMP(2-) + diphosphate(3-)  (cytoplasm)

6. 3HPVSCOAitm
   3'-S-hydroxy-pravastatin-CoA [mitochondrion] <-> 3'-S-hydroxy-pravastatin-CoA [cytoplasm]

7. 3''-hydroxy pravastatin exit into portal blood
   3'-S-hydroxy-pravastatin [cytoplasm] <-> 3'-S-hydroxy-pravastatin [extracellular space]

8. uptake of atorvastatin by enterocytes by MCT1
   atorvastatin-acid [extracellular space] + H+ [extracellular space] <-> atorvastatin-acid [cytoplasm] + H+ [cytoplasm]
   Genes: HGNC:10922

9. exit of deoxy-fluvastatin-dinor into hepatic vein for excretion in urine
   deoxy-fluvastatin-dinor [cytoplasm] <-> deoxy-fluvastatin-dinor [extracellular space]

10. efflux of N-desisopropyl-fluvastatin into bile for excretion into faeces
   ATP(4-) [cytoplasm] + N-desisopropyl-fluvastatin [cytoplasm] + H2O [cytoplasm] -> ADP(3-) [cytoplasm] + N-desisopropyl-fluvastatin [extracellular space] + H+ [cytoplasm] + phosphate [cytoplasm]

11. exit of 31-O-Desmethyl,19-Hydroxy,37, 39-Epoxy-tacrolimus into hepatic vein
   31-O-Desmethyl,19-Hydroxy,37, 39-Epoxy-tacrolimus [cytoplasm] -> 31-O-Desmethyl,19-Hydroxy,37, 39-Epoxy-tacrolimus [extracellular space]

12. uptake of tacrolimus by enterocytes
   Tacrolimus [extracellular space] <-> Tacrolimus [cytoplasm]

13. TACRitr
   Tacrolimus [cytoplasm] <-> Tacrolimus [endoplasmic reticulum]

14. formation of epoxy derivative of tacrolimus in hepatocytes
   3 S-adenosyl-L-homocysteine + 3 H+ + dioxygen + Tacrolimus -> 3 S-adenosyl-L-methionine + 31-O-Desmethyl,19-Hydroxy,37, 39-Epoxy-tacrolimus  (endoplasmic reticulum)

15. EPOXTACitr
   31-O-Desmethyl,19-Hydroxy,37, 39-Epoxy-tacrolimus [cytoplasm] <-> 31-O-Desmethyl,19-Hydroxy,37, 39-Epoxy-tacrolimus [endoplasmic reticulum]

16. DEOXFVSitx
   deoxy-fluvastatin-dinor [cytoplasm] <-> deoxy-fluvastatin-dinor [peroxisome]

17. DESFVSitr
   N-desisopropyl-fluvastatin [cytoplasm] <-> N-desisopropyl-fluvastatin [endoplasmic reticulum]

18. beta-glucuronidase of cerivastatin-M1-glucuronide to M1 form
   cerivastatin-M1-glucuronide + H2O -> cerivastatin-M1 + D-glucuronate  (endoplasmic reticulum)
   Genes: HGNC:4696

19. glucuronidation of cerivastatin-M1
   cerivastatin-M1 + UDP-alpha-D-glucuronate(3-) -> cerivastatin-M1-glucuronide + H+ + UDP(3-)  (endoplasmic reticulum)
   Genes: HGNC:12530 or HGNC:12535

20. beta-glucuronidase of cerivastatin-M23-glucuronide to M23 form
   cerivastatin-M23-glucuronide + H2O -> cerivastatin-M23 + D-glucuronate  (endoplasmic reticulum)
   Genes: HGNC:4696

21. glucuronidation of cerivastatin-M23
   cerivastatin-M23 + UDP-alpha-D-glucuronate(3-) -> cerivastatin-M23-glucuronide + H+ + UDP(3-)  (endoplasmic reticulum)
   Genes: HGNC:12530 or HGNC:12535

22. formation of deoxy-fluvastatin-dinor
   coenzyme A(4-) + fluvastatin + 3 H2O + 3 NAD(1-) -> acetyl-CoA(4-) + deoxy-fluvastatin-dinor + hydrogen peroxide + 3 H+ + 3 NADH(2-) + dioxygen  (peroxisome)
   Genes: HGNC:119 and HGNC:3247 and HGNC:5213 and HGNC:82

23. oxidation of fluvastatin to N-desisopropyl-fluvastatin in hepatocytes
   3 S-adenosyl-L-homocysteine + fluvastatin + 4 H+ + NADPH(4-) + dioxygen -> 3 S-adenosyl-L-methionine + N-desisopropyl-fluvastatin + hydrogen peroxide + NADP(3-)  (endoplasmic reticulum)
   Genes: HGNC:2623

24. efflux of fluvastatin from enterocytes into portal blood
   fluvastatin [cytoplasm] <-> fluvastatin [extracellular space]

25. uptake of fluvastatin by enterocytes
   fluvastatin [extracellular space] + hydrogencarbonate [cytoplasm] <-> fluvastatin [cytoplasm] + hydrogencarbonate [extracellular space]
   Genes: HGNC:10962

26. FVSitx
   fluvastatin [cytoplasm] <-> fluvastatin [peroxisome]

27. FVSitr
   fluvastatin [cytoplasm] <-> fluvastatin [endoplasmic reticulum]

28. beta-glucuronidation of simvastatin-acyl-glucuronide to simvastatin dihydroxy acid form
   H2O + simvastatin-acyl-glucuronide -> D-glucuronate + H+ + simvastatin dihydroxy acid form  (endoplasmic reticulum)
   Genes: HGNC:4696

29. glucuronidation of the open acid form of simvastatin
   simvastatin dihydroxy acid form + UDP-alpha-D-glucuronate(3-) -> simvastatin-acyl-glucuronide + UDP(3-)  (endoplasmic reticulum)
   Genes: HGNC:12530 or HGNC:12535

Subsystem: Drug metabolism